EMBL GEMs Clostridium celatum DSM 1785: NAD Metabolism
Organism: Clostridium celatum DSM 1785
5 reactions and 5 genes.
The model file names no subsystems; reactions are grouped by the subsystem or pathway that their identifiers have in BiGG, VMH, KEGG or MetaCyc, so a group may be only a fragment of its pathway.

1. Nicotinate-mononucleotide adenylyltransferase, EC 6.3.5.1
   ATP + Deamino-NAD+ + L-Glutamine + H2O → AMP + L-Glutamate + H+ + Nicotinamide adenine dinucleotide + Diphosphate  (cytosol)
   Genes: WP_005213794.1

2. Nicotinamide ribonucleotide phosphohydrolase, EC 3.1.3.5
   H2O + NMN → Phosphate + N Ribosylnicotinamide C11H15N2O5  (cytosol)
   Genes: WP_005213994.1 or WP_083875410.1

3. Purine nucleoside phosphorylase, EC 2.4.2.1
   Phosphate + N Ribosylnicotinamide C11H15N2O5 ⇌ H+ + Nicotinamide + Alpha-D-Ribose 1-phosphate  (cytosol)
   Genes: WP_005212886.1 or WP_005214697.1

4. Nicotinate D-ribonucleotide synthase (ATP), EC 2.7.1.173
   ATP + Nicotinate D-ribonucleoside → ADP + H+ + Nicotinate D-ribonucleotide  (cytosol)
   Genes: WP_005213994.1 or WP_083875410.1

5. 5'-nucleotidase, EC 3.1.3.5
   H2O + Nicotinate D-ribonucleotide → Phosphate + Nicotinate D-ribonucleoside  (cytosol)
   Genes: WP_005213994.1

Genes: WP_005213794.1, WP_005213994.1, WP_083875410.1, WP_005212886.1, WP_005214697.1